AGORA2 Bacillus cereus NC7401: Phenylpropanoid biosynthesis
Organism: Bacillus cereus NC7401
4 reactions and 2 genes.

reaction | equation | compartment | EC | gene rule | PMID
CALDHOR: Coniferyl aldehyde:NADP oxidoreductase | Coniferaldehyde + H2O + NADP+ <=> Ferulate + 2 H+ + NADPH | cytosol | - | BCN_RS22075 or WP_000547852.1 | -
CALDOR: Coniferyl aldehyde:NAD oxidoreductase | Coniferaldehyde + H2O + NAD+ <=> Ferulate + 2 H+ + NADH | cytosol | - | BCN_RS22075 or WP_000547852.1 | -
SALDOR: sinapoyl aldehyde:NADP oxidoreductase | H2O + NADP+ + Sinapaldehyde <=> 2 H+ + NADPH + Sinapate | cytosol | - | BCN_RS22075 or WP_000547852.1 | -
SPLALDOR: sinapoyl aldehyde:NAD oxidoreductase | H2O + NAD+ + Sinapaldehyde <=> 2 H+ + NADH + Sinapate | cytosol | - | WP_000547852.1 or BCN_RS22075 | -